A KEGG organism pathway
Organism: Pseudoalteromonas sp. Xi13 (Prokaryotes > Bacteria > other Gammaproteobacteria > Pseudoalteromonas)
Genes are placed on KEGG's reference pathway by orthology. The organism may not use every step.
Only part of this genome's gene assignments is listed here.

## Reactions
* Succinate <=> Fumarate. Quinone + Succinate <=> Hydroquinone + Fumarate (R02164, EC 1.3.5.1). Catalysed by succinate dehydrogenase iron-sulfur subunit: EJ103_08740; succinate dehydrogenase cytochrome b subunit: sdhC (EJ103_08755); succinate dehydrogenase membrane anchor subunit: sdhD (EJ103_08750).
* Pyruvate => (S)-2-Acetolactate. (S)-2-Acetolactate + CO2 <=> 2 Pyruvate (R00226, EC 2.2.1.6). Catalysed by acetolactate synthase I/III small subunit: ilvN (EJ103_16975).
* Crotonoyl-CoA <=> (S)-3-Hydroxybutanoyl-CoA. (S)-3-Hydroxybutanoyl-CoA <=> Crotonoyl-CoA + H2O (R03026, EC 4.2.1.17). Catalysed by 3-hydroxyacyl-CoA dehydrogenase / enoyl-CoA hydratase / 3-hydroxybutyryl-CoA epimerase: fadJ (EJ103_05110); 3-hydroxyacyl-CoA dehydrogenase / enoyl-CoA hydratase / 3-hydroxybutyryl-CoA epimerase / enoyl-CoA isomerase: fadB (EJ103_00060).
* (S)-3-Hydroxybutanoyl-CoA <=> Acetoacetyl-CoA. (S)-3-Hydroxybutanoyl-CoA + NAD+ <=> Acetoacetyl-CoA + NADH + H+ (R01975, EC 1.1.1.35). Catalysed by 3-hydroxyacyl-CoA dehydrogenase / enoyl-CoA hydratase / 3-hydroxybutyryl-CoA epimerase: fadJ; 3-hydroxyacyl-CoA dehydrogenase / enoyl-CoA hydratase / 3-hydroxybutyryl-CoA epimerase / enoyl-CoA isomerase: fadB.
* (S)-3-Hydroxybutanoyl-CoA <=> (R)-3-Hydroxybutanoyl-CoA (R03276, EC 5.1.2.3). Catalysed by 3-hydroxyacyl-CoA dehydrogenase / enoyl-CoA hydratase / 3-hydroxybutyryl-CoA epimerase: fadJ; 3-hydroxyacyl-CoA dehydrogenase / enoyl-CoA hydratase / 3-hydroxybutyryl-CoA epimerase / enoyl-CoA isomerase: fadB.

This pathway is Butanoate metabolism - Pseudoalteromonas sp. Xi13.
KEGG pathway pxsi00650
Class: Metabolism > Carbohydrate metabolism
